Pathway: Cationic antimicrobial peptide (CAMP) resistance - Klebsiella pneumoniae subsp. pneumoniae KPNIH10
KEGG pathway kpc01503
Organism: Klebsiella pneumoniae subsp. pneumoniae KPNIH10 (Prokaryotes > Bacteria > Enterobacteria > Klebsiella)
Projected from a reference pathway through KEGG orthologs, so not all of it need apply to this organism.
Class: Human Diseases > Drug resistance: antimicrobial

Cationic antimicrobial peptides (CAMPs) play an important role in host defense against microbial infection and are key components of the innate immune response. These are found among all classes of life ranging from prokaryotes to humans. In addition to the natural peptides, thousands of synthetic variants have been produced. CAMPs weaken the integrity of the bacterial inner and outer membranes and subsequently kill bacterial cells. On the other hand, bacteria have developed a number of mechanisms against CAMPs. These resistance mechanisms include decreased affinity to CAMPs by substitution of anionic cell surface constituents with cationic molecules; biosynthesis and crosslinking of cell envelope components; external trapping mechanisms that bind or neutralize the CAMPs by direct secretion of proteins, or the release of CAMPs binding molecules from the host cell surface; membrane efflux pumps; and production of peptidases.

Interactions and regulation (reference wiring, genes placed by orthology):
- C18G peptide activates KPNIH10_10020 [phoQ].
- KPNIH10_10020 [phoQ] activates KPNIH10_10025 [phoP].
- KPNIH10_10025 [phoP] induces expression of KPNIH10_07450 [pagP], KPNIH10_24895 [arnB], KPNIH10_24890 [arnC], KPNIH10_24885 [arnA], KPNIH10_24880 [arnD], arnT, KPNIH10_24870 [arnE], KPNIH10_24865 [arnF] and KPNIH10_17005 [pmrD].
- KPNIH10_17005 [pmrD] activates KPNIH10_08200 [basR].
- KPNIH10_08200 [basR] induces expression of KPNIH10_24895 [arnB], KPNIH10_24890 [arnC], KPNIH10_24885 [arnA], KPNIH10_24880 [arnD], arnT, KPNIH10_24870 [arnE], KPNIH10_24865 [arnF] and KPNIH10_08205 [eptA].
- KPNIH10_08195 [basS] activates KPNIH10_08200 [basR].
- KPNIH10_11040 [sapA] binds KPNIH10_11035 [sapB].
- KPNIH10_10870 [sapD] binds KPNIH10_11035 [sapB].
- KPNIH10_10865 [sapF] binds KPNIH10_10875 [sapC].
- KPNIH10_04680 [cutF] activates cpxA.
- cpxA activates KPNIH10_00375 [cpxR].
- KPNIH10_00375 [cpxR] induces expression of amiC/KPNIH10_02140 [amiABC]/KPNIH10_18780 [amiABC], KPNIH10_08430 [ldtA_B_C_E] group (KPNIH10_08430 [ldtA_B_C_E], KPNIH10_09940 [ldtA_B_C_E], KPNIH10_15390 [ldtA_B_C_E], KPNIH10_16960 [ldtA_B_C_E]), KPNIH10_04530 [degP], KPNIH10_00115 [dsbA]/KPNIH10_09635 [dsbA], KPNIH10_24395 [PPIA] and KPNIH10_12685 [marA].
- KPNIH10_12685 [marA] induces expression of KPNIH10_05945 [acrA]/KPNIH10_06970 [acrA]/KPNIH10_25880 [acrA], KPNIH10_05940 [acrB]/KPNIH10_06975 [acrB]/KPNIH10_25885 [acrB] and KPNIH10_22795 [tolC].
- KPNIH10_05945 [acrA]/KPNIH10_06970 [acrA]/KPNIH10_25880 [acrA] binds KPNIH10_05940 [acrB]/KPNIH10_06975 [acrB]/KPNIH10_25885 [acrB].
- The complex of KPNIH10_05945 [acrA]/KPNIH10_06970 [acrA]/KPNIH10_25880 [acrA] + KPNIH10_05940 [acrB]/KPNIH10_06975 [acrB]/KPNIH10_25885 [acrB] binds KPNIH10_22795 [tolC].
- KPNIH10_04620 [lpxA] activates KDO2-lipid A.

Genes:
- KPNIH10_10020: sensor protein PhoQ [K07637; EC 2.7.13.3]
- KPNIH10_10025: transcriptional regulator [K07660]
- KPNIH10_25190: phosphoethanolamine transferase [K12975; EC 2.7.8.42]
- KPNIH10_07450: lipid A palmitoyltransferase [K12973; EC 2.3.1.251]
- KPNIH10_24895: UDP-4-amino-4-deoxy-L-arabinose-oxoglutarate aminotransferase [K07806; EC 2.6.1.87]
- KPNIH10_24890: UDP phosphate 4-deoxy-4-formamido-L-arabinose transferase [K10012; EC 2.4.2.53]
- KPNIH10_24885: UDP-4-amino-4-deoxy-L-arabinose formyltransferase [K10011; EC 2.1.2.13, 1.1.1.305]
- KPNIH10_24880: 4-deoxy-4-formamido-L-arabinose-phospho-UDP deformylase [K13014; EC 3.5.1.-]
- arnT (KPNIH10_24875): 4-amino-4-deoxy-L-arabinose transferase [K07264; EC 2.4.2.43]
- KPNIH10_24870: 4-amino-4-deoxy-L-arabinose-phospho-UDP flippase [K12962]
- KPNIH10_24865: 4-amino-4-deoxy-L-arabinose-phospho-UDP flippase [K12963]
- KPNIH10_17005: histidine kinase [K19238]
- KPNIH10_08195: sensor protein BasS/PmrB [K07643; EC 2.7.13.3]
- KPNIH10_08200: transcriptional regulator [K07771]
- KPNIH10_08205: hydrolase [K03760; EC 2.7.8.43]
- KPNIH10_11040: peptide ABC transporter substrate-binding protein [K19226]
- KPNIH10_11035: peptide ABC transporter permease [K19227]
- KPNIH10_10875: peptide ABC transporter permease [K19228]
- KPNIH10_10870: peptide ABC transporter ATP-binding protein [K19229]
- KPNIH10_10865: peptide ABC transporter ATP-binding protein [K19230]
- KPNIH10_04680: copper homeostasis protein [K06079]
- cpxA (KPNIH10_00370): two-component sensor protein [K07640; EC 2.7.13.3]
- KPNIH10_00375: transcriptional regulator [K07662]
- KPNIH10_02140: N-acetylmuramoyl-l-alanine amidase II [K01448; EC 3.5.1.28]
- KPNIH10_18780: N-acetylmuramoyl-l-alanine amidase I [K01448; EC 3.5.1.28]
- amiC (KPNIH10_21365): N-acetylmuramoyl-L-alanine amidase [K01448; EC 3.5.1.28]
- KPNIH10_08430: L,D-transpeptidase [K19236]
- KPNIH10_09940: peptigoglycan-binding protein LysM [K19236]
- KPNIH10_15390: murein L,D-transpeptidase [K19236]
- KPNIH10_16960: L,D-transpeptidase [K19236]
- KPNIH10_04530: serine endoprotease [K04771; EC 3.4.21.107]
- KPNIH10_00115: protein disulfide isomerase [K03673; EC 1.8.4.15]
- KPNIH10_09635: DSBA oxidoreductase [K03673; EC 1.8.4.15]
- KPNIH10_24395: peptidylprolyl isomerase [K03767; EC 5.2.1.8]
- KPNIH10_12685: transcriptional regulator [K13632]
- KPNIH10_05945: multidrug transporter [K03585]
- KPNIH10_06970: RND transporter MFP subunit [K03585]
- KPNIH10_25880: acriflavine resistance protein E [K03585]
- KPNIH10_05940: multidrug transporter [K18138]
- KPNIH10_06975: multidrug RND transporter [K18138]
- KPNIH10_25885: multidrug transporter [K18138]
- KPNIH10_22795: membrane protein [K12340]
- KPNIH10_04620: UDP-N-acetylglucosamine acyltransferase [K00677; EC 2.3.1.129]
